Staphylococcus aureus subsp. aureus USA300_TCH1516_GCF_000017085.1.seed (wupeng1998/PEAR): Fructose and mannose metabolism
Organism: Staphylococcus aureus subsp. aureus USA300
5 reactions and 5 genes.
The model file names no subsystems; reactions are grouped by the subsystem or pathway that their identifiers have in BiGG, VMH, KEGG or MetaCyc, so a group may be only a fragment of its pathway.

- L-Sorbose + Protein N-pros-phosphohistidine ⇌ L-Sorbose 1P + Protein histidine in the cytosol. Protein-N(pai)-phosphohistidine:sugar N(pai)-phosphotransferase (EC 2.7.1.69), encoded by WP_000706115.1.
- ATP + D-fructose-1-phosphate → ADP + H+ + D-fructose-1,6-bisphosphate in the cytosol. ATP:D-fructose-1-phosphate 6-phosphotransferase (EC 2.7.1.56), encoded by WP_000604135.1 and WP_000640743.1.
- D-fructose-1-phosphate ⇌ Glycerone-phosphate + D-Glyceraldehyde in the cytosol. D-Fructose 1-phosphate D-glyceraldehyde-3-phosphate-lyase (EC 4.1.2.13), encoded by WP_001131841.1.
- D-mannose-6-phosphate ⇌ D-Mannose1-phosphate in the cytosol. D-Mannose 6-phosphate 1,6-phosphomutase (EC 5.4.2.8), encoded by WP_001795457.1.
- D-mannose-6-phosphate → 6-O-phosphonato-beta-D-fructofuranose in the cytosol. D-mannose-6-phosphate aldose-ketose-isomerase (EC 5.3.1.8), no gene assigned.